One subsystem of Sinorhizobium meliloti 1021 SEED model (ModelSEED/ProjectNotebooks), a genome-scale metabolic model of Sinorhizobium meliloti 1021: 4 reactions and 5 genes.

1. L-Rhamnose ketol-isomerase, EC 5.3.1.14
   L-Rhamnose <=> L-Rhamnulose  (cytosol)
   Genes: peg.1921

2. ATP:L-rhamnulose 1-phosphotransferase, EC 2.7.1.5
   ATP + L-Rhamnulose <=> ADP + L-Rhamnulose 1-phosphate  (cytosol)
   Genes: peg.1929

3. L-Rhamnulose-1-phosphate lactaldehyde-lyase, EC 4.1.2.19
   L-Rhamnulose 1-phosphate <=> Glycerone-phosphate + L-Lactaldehyde  (cytosol)
   Genes: peg.1922

4. (S)-lactaldehyde:NAD+ oxidoreductase, EC 1.2.1.22
   H2O + NAD + L-Lactaldehyde <=> NADH + 2 H+ + L-Lactate  (cytosol)
   Genes: (peg.1922) or (peg.4584) or (peg.5820)

Genes: peg.1922, peg.4584, peg.5820, peg.1921, peg.1929

Subsystem: L-rhamnose utilization